Transport, Inner Membrane in an organism or community that the file does not name (part 1 of 2)
Subsystem of iSDY_1059 (pascalaldo/bigg_models_data), a genome-scale metabolic model of an organism or community that the file does not name. It holds 284 reactions and 156 genes.
The model file names no subsystems; reactions are grouped by the subsystem or pathway that their identifiers have in BiGG, VMH, KEGG or MetaCyc, so a group may be only a fragment of its pathway.

1. 1,2 diacylglycerol transport via flipping (periplasm to cytoplasm, n-C12:0)
   1,2-Diacyl-sn-glycerol (didodecanoyl, n-C12:0) [periplasm] => 1,2-Diacyl-sn-glycerol (didodecanoyl, n-C12:0) [cytosol]

2. 1,2 diacylglycerol transport via flipping (periplasm to cytoplasm, n-C14:0)
   1,2-Diacyl-sn-glycerol (ditetradecanoyl, n-C14:0) [periplasm] => 1,2-Diacyl-sn-glycerol (ditetradecanoyl, n-C14:0) [cytosol]

3. 1,2 diacylglycerol transport via flipping (periplasm to cytoplasm, n-C14:1)
   1,2-Diacyl-sn-glycerol (ditetradec-7-enoyl, n-C14:1) [periplasm] => 1,2-Diacyl-sn-glycerol (ditetradec-7-enoyl, n-C14:1) [cytosol]

4. 1,2 diacylglycerol transport via flipping (periplasm to cytoplasm, n-C16:0)
   1,2-Diacyl-sn-glycerol (dihexadecanoyl, n-C16:0) [periplasm] => 1,2-Diacyl-sn-glycerol (dihexadecanoyl, n-C16:0) [cytosol]

5. 1,2 diacylglycerol transport via flipping (periplasm to cytoplasm, n-C16:1)
   1,2-Diacyl-sn-glycerol (dihexadec-9-enoyl, n-C16:1) [periplasm] => 1,2-Diacyl-sn-glycerol (dihexadec-9-enoyl, n-C16:1) [cytosol]

6. 1,2 diacylglycerol transport via flipping (periplasm to cytoplasm, n-C18:0)
   1,2-Diacyl-sn-glycerol (dioctadecanoyl, n-C18:0) [periplasm] => 1,2-Diacyl-sn-glycerol (dioctadecanoyl, n-C18:0) [cytosol]

7. 1,2 diacylglycerol transport via flipping (periplasm to cytoplasm, n-C18:1)
   1,2-Diacyl-sn-glycerol (dioctadec-11-enoyl, n-C18:1) [periplasm] => 1,2-Diacyl-sn-glycerol (dioctadec-11-enoyl, n-C18:1) [cytosol]

8. (R)-Propane-1,2-diol facilitated transport (periplasm)
   (R)-Propane-1,2-diol [periplasm] <=> (R)-Propane-1,2-diol [cytosol]

9. (S)-Propane-1,2-diol facilitated transport (periplasm)
   (S)-Propane-1,2-diol [periplasm] <=> (S)-Propane-1,2-diol [cytosol]

10. 2,3-diaminopropionate transport in via proton symport
   2,3-diaminopropionate [periplasm] + H+ [periplasm] => 2,3-diaminopropionate [cytosol] + H+ [cytosol]

11. 2-Acyl-sn-glycero-3-phosphatidate (n-C12:0) transporter via facilitated diffusion (periplasm)
   2-dodecanoyl-sn-glycerol 3-phosphate [periplasm] => 2-dodecanoyl-sn-glycerol 3-phosphate [cytosol]
   Genes: SDY_3052

12. 2-Acyl-sn-glycero-3-phosphatidate (n-C14:0) transporter via facilitated diffusion (periplasm)
   2-tetradecanoyl-sn-glycerol 3-phosphate [periplasm] => 2-tetradecanoyl-sn-glycerol 3-phosphate [cytosol]
   Genes: SDY_3052

13. 2-Acyl-sn-glycero-3-phosphatidate (n-C14:1) transporter via facilitated diffusion (periplasm)
   2-tetradec-7-enoyl-sn-glycerol 3-phosphate [periplasm] => 2-tetradec-7-enoyl-sn-glycerol 3-phosphate [cytosol]
   Genes: SDY_3052

14. 2-Acyl-sn-glycero-3-phosphatidate (n-C16:0) transporter via facilitated diffusion (periplasm)
   2-hexadecanoyl-sn-glycerol 3-phosphate [periplasm] => 2-hexadecanoyl-sn-glycerol 3-phosphate [cytosol]
   Genes: SDY_3052

15. 2-Acyl-sn-glycero-3-phosphatidate (n-C16:1) transporter via facilitated diffusion (periplasm)
   2-hexadec-9-enoyl-sn-glycerol 3-phosphate [periplasm] => 2-hexadec-9-enoyl-sn-glycerol 3-phosphate [cytosol]
   Genes: SDY_3052

16. 2-Acyl-sn-glycero-3-phosphatidate (n-C18:0) transporter via facilitated diffusion (periplasm)
   2-octadecanoyl-sn-glycerol 3-phosphate [periplasm] => 2-octadecanoyl-sn-glycerol 3-phosphate [cytosol]
   Genes: SDY_3052

17. 2-Acyl-sn-glycero-3-phosphatidate (n-C18:1) transporter via facilitated diffusion (periplasm)
   2-octadec-11-enoyl-sn-glycerol 3-phosphate [periplasm] => 2-octadec-11-enoyl-sn-glycerol 3-phosphate [cytosol]
   Genes: SDY_3052

18. 2-Acyl-sn-glycero-3-phosphoethanolamine (n-C12:0) transporter via facilitated diffusion (periplasm)
   2-Acyl-sn-glycero-3-phosphoethanolamine (n-C12:0) [periplasm] => 2-Acyl-sn-glycero-3-phosphoethanolamine (n-C12:0) [cytosol]
   Genes: SDY_3052

19. 2-Acyl-sn-glycero-3-phosphoethanolamine (n-C14:0) transporter via facilitated diffusion (periplasm)
   2-Acyl-sn-glycero-3-phosphoethanolamine (n-C14:0) [periplasm] => 2-Acyl-sn-glycero-3-phosphoethanolamine (n-C14:0) [cytosol]
   Genes: SDY_3052

20. 2-Acyl-sn-glycero-3-phosphoethanolamine (n-C14:1) transporter via facilitated diffusion (periplasm)
   2-Acyl-sn-glycero-3-phosphoethanolamine (n-C14:1) [periplasm] => 2-Acyl-sn-glycero-3-phosphoethanolamine (n-C14:1) [cytosol]
   Genes: SDY_3052

21. 2-Acyl-sn-glycero-3-phosphoethanolamine (n-C16:0) transporter via facilitated diffusion (periplasm)
   2-Acyl-sn-glycero-3-phosphoethanolamine (n-C16:0) [periplasm] => 2-Acyl-sn-glycero-3-phosphoethanolamine (n-C16:0) [cytosol]
   Genes: SDY_3052

22. 2-Acyl-sn-glycero-3-phosphoethanolamine (n-C16:1) transporter via facilitated diffusion (periplasm)
   2-Acyl-sn-glycero-3-phosphoethanolamine (n-C16:1) [periplasm] => 2-Acyl-sn-glycero-3-phosphoethanolamine (n-C16:1) [cytosol]
   Genes: SDY_3052

23. 2-Acyl-sn-glycero-3-phosphoethanolamine (n-C18:0) transporter via facilitated diffusion (periplasm)
   2-Acyl-sn-glycero-3-phosphoethanolamine (n-C18:0) [periplasm] => 2-Acyl-sn-glycero-3-phosphoethanolamine (n-C18:0) [cytosol]
   Genes: SDY_3052

24. 2-Acyl-sn-glycero-3-phosphoethanolamine (n-C18:1) transporter via facilitated diffusion (periplasm)
   2-Acyl-sn-glycero-3-phosphoethanolamine (n-C18:1) [periplasm] => 2-Acyl-sn-glycero-3-phosphoethanolamine (n-C18:1) [cytosol]
   Genes: SDY_3052

25. 2-Acyl-sn-glycero-3-phosphoglycerol (n-C12:0) transporter via facilitated diffusion (periplasm)
   2-Acyl-sn-glycero-3-phosphoglycerol (n-C12:0) [periplasm] => 2-Acyl-sn-glycero-3-phosphoglycerol (n-C12:0) [cytosol]
   Genes: SDY_3052

26. 2-Acyl-sn-glycero-3-phosphoglycerol (n-C14:0) transporter via facilitated diffusion (periplasm)
   2-Acyl-sn-glycero-3-phosphoglycerol (n-C14:0) [periplasm] => 2-Acyl-sn-glycero-3-phosphoglycerol (n-C14:0) [cytosol]
   Genes: SDY_3052

27. 2-Acyl-sn-glycero-3-phosphoglycerol (n-C14:1) transporter via facilitated diffusion (periplasm)
   2-Acyl-sn-glycero-3-phosphoglycerol (n-C14:1) [periplasm] => 2-Acyl-sn-glycero-3-phosphoglycerol (n-C14:1) [cytosol]
   Genes: SDY_3052

28. 2-Acyl-sn-glycero-3-phosphoglycerol (n-C16:0) transporter via facilitated diffusion (periplasm)
   2-Acyl-sn-glycero-3-phosphoglycerol (n-C16:0) [periplasm] => 2-Acyl-sn-glycero-3-phosphoglycerol (n-C16:0) [cytosol]
   Genes: SDY_3052

29. 2-Acyl-sn-glycero-3-phosphoglycerol (n-C16:1) transporter via facilitated diffusion (periplasm)
   2-Acyl-sn-glycero-3-phosphoglycerol (n-C16:1) [periplasm] => 2-Acyl-sn-glycero-3-phosphoglycerol (n-C16:1) [cytosol]
   Genes: SDY_3052

30. 2-Acyl-sn-glycero-3-phosphoglycerol (n-C18:0) transporter via facilitated diffusion (periplasm)
   2-Acyl-sn-glycero-3-phosphoglycerol (n-C18:0) [periplasm] => 2-Acyl-sn-glycero-3-phosphoglycerol (n-C18:0) [cytosol]
   Genes: SDY_3052

31. 2-Acyl-sn-glycero-3-phosphoglycerol (n-C18:1) transporter via facilitated diffusion (periplasm)
   2-Acyl-sn-glycero-3-phosphoglycerol (n-C18:1) [periplasm] => 2-Acyl-sn-glycero-3-phosphoglycerol (n-C18:1) [cytosol]
   Genes: SDY_3052

32. 3-hydroxypropionate transport via proton symport (periplasm)
   3-Hydroxypropanoate [cytosol] + H+ [cytosol] => 3-Hydroxypropanoate [periplasm] + H+ [periplasm]

33. 5-Methylthio-D-ribose transport via proton symport (periplasm)
   5-Methylthio-D-ribose [cytosol] + H+ [cytosol] => 5-Methylthio-D-ribose [periplasm] + H+ [periplasm]

34. acetaldehyde reversible transport (periplasm)
   Acetaldehyde [periplasm] <=> Acetaldehyde [cytosol]
   Genes: none (spontaneous)

35. N-Acetyl-D-glucosamine transport via PEP:Pyr PTS  (periplasm)
   N-Acetyl-D-glucosamine [periplasm] + Phosphoenolpyruvate [cytosol] => N-Acetyl-D-glucosamine 6-phosphate [cytosol] + Pyruvate [cytosol]
   Genes: (SDY_2614 and SDY_2049 and SDY_2612 and SDY_2613) or (SDY_0613 and SDY_2612 and SDY_2613)

36. pyruvate reversible transport via proton symport (periplasm)
   H+ [periplasm] + Pyruvate [periplasm] <=> H+ [cytosol] + Pyruvate [cytosol]

37. N-acetylmuramate transport via PEP:Pyr PTS (periplasm)
   N-Acetylmuramate [periplasm] + Phosphoenolpyruvate [cytosol] => N-acetylmuramate 6-phosphate [cytosol] + Pyruvate [cytosol]
   Genes: SDY_2614 and SDY_2625 and SDY_2612 and SDY_2613

38. N-acetylneuraminate proton symport (periplasm)
   N-Acetylneuraminate [periplasm] + H+ [periplasm] => N-Acetylneuraminate [cytosol] + H+ [cytosol]
   Genes: SDY_3399

39. O-Acetyl-L-serine export via facilitated transport
   O-Acetyl-L-serine [cytosol] => O-Acetyl-L-serine [periplasm]
   Genes: eamB or SDY_1594

40. acetate reversible transport via proton symport (periplasm)
   Acetate [periplasm] + H+ [periplasm] <=> Acetate [cytosol] + H+ [cytosol]

41. adenine transport via proton symport (reversible) (periplasm)
   Adenine [periplasm] + H+ [periplasm] <=> Adenine [cytosol] + H+ [cytosol]
   Genes: SDY_4086 or SDY_4199

42. adenosine transport in via proton symport (periplasm)
   Adenosine [periplasm] + H+ [periplasm] => Adenosine [cytosol] + H+ [cytosol]
   Genes: SDY_3108 or SDY_2593

43. Adenosylcobalamin transport via ABC system (periplasm)
   Adenosylcobalamin [periplasm] + ATP [cytosol] + H2O [cytosol] => Adenosylcobalamin [cytosol] + ADP [cytosol] + H+ [cytosol] + Phosphate [cytosol]
   Genes: SDY_1806 and SDY_1804 and SDY_0174

44. 2-oxoglutarate reversible transport via symport (periplasm)
   2-Oxoglutarate [periplasm] + H+ [periplasm] <=> 2-Oxoglutarate [cytosol] + H+ [cytosol]
   Genes: SDY_2830

45. D-alanyl-D-alanine (DalaDala) transport via ABC system (periplasm)
   D-Alanyl-D-alanine [periplasm] + ATP [cytosol] + H2O [cytosol] => ADP [cytosol] + D-Alanyl-D-alanine [cytosol] + H+ [cytosol] + Phosphate [cytosol]
   Genes: SDY_4567 and SDY_4566 and SDY_4565 and SDY_4564 and SDY_4563

46. L-alanine transport via ABC system (periplasm)
   L-Alanine [periplasm] + ATP [cytosol] + H2O [cytosol] => ADP [cytosol] + L-Alanine [cytosol] + H+ [cytosol] + Phosphate [cytosol]
   Genes: SDY_3603 and SDY_3604 and SDY_3606 and SDY_3611 and SDY_3605

47. L-alanine transport in via proton symport (periplasm)
   L-Alanine [periplasm] + H+ [periplasm] => L-Alanine [cytosol] + H+ [cytosol]
   Genes: SDY_4378

48. L-alanine transport in via sodium symport (periplasm)
   L-Alanine [periplasm] + Sodium [periplasm] => L-Alanine [cytosol] + Sodium [cytosol]
   Genes: SDY_0007

49. aerobactin transport via ABC system (periplasm)
   Aerobactin [periplasm] + ATP [cytosol] + H2O [cytosol] => ADP [cytosol] + Aerobactin [cytosol] + H+ [cytosol] + Phosphate [cytosol]
   Genes: SDY_0169 and SDY_0167 and SDY_0168

50. arbutin transport via PEP:Pyr PTS (periplasm)
   Arbutin [periplasm] + Phosphoenolpyruvate [cytosol] => Arbutin 6-phosphate [cytosol] + Pyruvate [cytosol]
   Genes: SDY_2912 and SDY_2612 and SDY_2613

51. L-ascorbate transport via PEP:Pyr PTS (periplasm)
   L-Ascorbate [periplasm] + Phosphoenolpyruvate [cytosol] => L-ascorbate-6-phosphate [cytosol] + Pyruvate [cytosol]
   Genes: SDY_2612 and SDY_2613 and SDY_4364 and SDY_4363 and SDY_4362

52. L-asparagine transport via ABC system (periplasm)
   L-Asparagine [periplasm] + ATP [cytosol] + H2O [cytosol] => ADP [cytosol] + L-Asparagine [cytosol] + H+ [cytosol] + Phosphate [cytosol]

53. L-asparagine reversible transport via proton symport (periplasm)
   L-Asparagine [periplasm] + H+ [periplasm] <=> L-Asparagine [cytosol] + H+ [cytosol]
   Genes: SDY_1952

54. arsenite efflux via ATP hydrolysis (periplasm), EC 3.6.3.16
   arsenite [cytosol] + ATP [cytosol] + H2O [cytosol] => ADP [cytosol] + arsenite [periplasm] + H+ [cytosol] + Phosphate [cytosol]
   Genes: SDY_3560

55. Aspartate transport via proton symport (2 H) (periplasm)
   L-Aspartate [periplasm] + 2 H+ [periplasm] => L-Aspartate [cytosol] + 2 H+ [cytosol]
   Genes: SDY_4548

56. L-asparate transport via proton symport (3 H) (periplasm)
   L-Aspartate [periplasm] + 3 H+ [periplasm] => L-Aspartate [cytosol] + 3 H+ [cytosol]
   Genes: SDY_4443 or SDY_4232

57. beta-alanine transport in via proton symport (periplasm)
   beta-Alanine [periplasm] + H+ [periplasm] => beta-Alanine [cytosol] + H+ [cytosol]
   Genes: SDY_4378

58. Biotin transport via proton symport (periplasm)
   Biotin [periplasm] + H+ [periplasm] => Biotin [cytosol] + H+ [cytosol]

59. butanesulfonate transport via ABC system (periplasm)
   ATP [cytosol] + butanesulfonate [periplasm] + H2O [cytosol] => ADP [cytosol] + butanesulfonate [cytosol] + H+ [cytosol] + Phosphate [cytosol]
   Genes: (SDY_2320 and SDY_2324 and SDY_2323) or (SDY_0505 and SDY_0504 and SDY_0503)

60. Cobinamide transport via ABC system (uptake, periplasm), EC 3.6.3.33
   ATP [cytosol] + Cobinamide [periplasm] + H2O [cytosol] => ADP [cytosol] + Cobinamide [cytosol] + H+ [cytosol] + Phosphate [cytosol]
   Genes: SDY_1806 and SDY_1804 and SDY_0174

61. Cob(1)alamin transport via ABC system (periplasm), EC 3.6.3.33
   ATP [cytosol] + Cob(I)alamin [periplasm] + H2O [cytosol] => ADP [cytosol] + Cob(I)alamin [cytosol] + H+ [cytosol] + Phosphate [cytosol]
   Genes: SDY_1806 and SDY_1804 and SDY_0174

62. L-Cysteinylglycine (Cys-Gly) transport via ABC system (periplasm)
   ATP [cytosol] + Cys-Gly [periplasm] + H2O [cytosol] => ADP [cytosol] + Cys-Gly [cytosol] + H+ [cytosol] + Phosphate [cytosol]
   Genes: SDY_4567 and SDY_4566 and SDY_4565 and SDY_4564 and SDY_4563

63. chitobiose transport via PEP:Pyr PTS (periplasm)
   N,N'-diacetylchitobiose [periplasm] + Phosphoenolpyruvate [cytosol] => diacetylchitobiose-6-phosphate [cytosol] + Pyruvate [cytosol]
   Genes: SDY_2613

64. CO2 transporter via diffusion (periplasm)
   CO2 [periplasm] <=> CO2 [cytosol]
   Genes: none (spontaneous)

65. coprogen transport via ABC system (periplasm)
   ATP [cytosol] + coprogen [periplasm] + H2O [cytosol] => ADP [cytosol] + coprogen [cytosol] + H+ [cytosol] + Phosphate [cytosol]
   Genes: SDY_0169 and SDY_0167 and SDY_0168

66. L-carnitine outward transport (H+ antiport)
   L-Carnitine [periplasm] + H+ [periplasm] <=> L-Carnitine [cytosol] + H+ [cytosol]
   Genes: SDY_4102

67. Carnitine/butyrobetaine antiporter (periplasm)
   L-Carnitine [periplasm] + gamma-butyrobetaine [cytosol] => L-Carnitine [cytosol] + gamma-butyrobetaine [periplasm]
   Genes: SDY_0062

68. cronobetaine outward transport (H+ antiport)
   crotonobetaine [periplasm] + H+ [periplasm] <=> crotonobetaine [cytosol] + H+ [cytosol]
   Genes: SDY_4102

69. D-cysteine uptake via ABC system (periplasm)
   ATP [cytosol] + D-Cysteine [periplasm] + H2O [cytosol] => ADP [cytosol] + D-Cysteine [cytosol] + H+ [cytosol] + Phosphate [cytosol]

70. cytidine transport in via proton symport (periplasm)
   Cytidine [periplasm] + H+ [periplasm] => Cytidine [cytosol] + H+ [cytosol]
   Genes: SDY_2593 or SDY_3108

71. deoxyadenosine transport in via proton symport (periplasm)
   Deoxyadenosine [periplasm] + H+ [periplasm] => Deoxyadenosine [cytosol] + H+ [cytosol]
   Genes: SDY_3108 or SDY_2593

72. D-alanine transport in via proton symport (periplasm)
   D-Alanine [periplasm] + H+ [periplasm] => D-Alanine [cytosol] + H+ [cytosol]
   Genes: SDY_4378

73. M-diaminopimelic acid ABC transport (periplasm)
   meso-2,6-Diaminoheptanedioate [periplasm] + ATP [cytosol] + H2O [cytosol] => meso-2,6-Diaminoheptanedioate [cytosol] + ADP [cytosol] + H+ [cytosol] + Phosphate [cytosol]

74. deoxycytidine transport in via proton symport (periplasm)
   Deoxycytidine [periplasm] + H+ [periplasm] => Deoxycytidine [cytosol] + H+ [cytosol]
   Genes: SDY_2593 or SDY_3108

75. 2-dehydro-3-deoxy-D-gluconate transport via proton symport, reversible (periplasm)
   2-Dehydro-3-deoxy-D-gluconate [periplasm] + H+ [periplasm] <=> 2-Dehydro-3-deoxy-D-gluconate [cytosol] + H+ [cytosol]
   Genes: SDY_3837

76. deoxyguanosine transport in via proton symport (periplasm)
   Deoxyguanosine [periplasm] + H+ [periplasm] => Deoxyguanosine [cytosol] + H+ [cytosol]
   Genes: SDY_3108

77. Dihydroxyacetone transport via facilitated diffusion (periplasm)
   Dihydroxyacetone [periplasm] <=> Dihydroxyacetone [cytosol]

78. deoxyinosine transport in via proton symport (periplasm)
   Deoxyinosine [periplasm] + H+ [periplasm] => Deoxyinosine [cytosol] + H+ [cytosol]
   Genes: SDY_3108

79. Dimethyl sulfoxide transport via diffusion (periplasm)
   Dimethyl sulfoxide [periplasm] <=> Dimethyl sulfoxide [cytosol]
   Genes: none (spontaneous)

80. D-serine transport in via proton symport (periplasm)
   H+ [periplasm] + D-Serine [periplasm] => H+ [cytosol] + D-Serine [cytosol]
   Genes: SDY_4378

81. deoxyuridine transport in via proton symport (periplasm)
   Deoxyuridine [periplasm] + H+ [periplasm] => Deoxyuridine [cytosol] + H+ [cytosol]
   Genes: SDY_3108 or SDY_2593

82. ethanolamine transport in via proton symport
   Ethanolamine [periplasm] + H+ [periplasm] => Ethanolamine [cytosol] + H+ [cytosol]

83. ethanesulfonate transport via ABC system (periplasm)
   ATP [cytosol] + ethanesulfonate [periplasm] + H2O [cytosol] => ADP [cytosol] + ethanesulfonate [cytosol] + H+ [cytosol] + Phosphate [cytosol]
   Genes: SDY_2320 and SDY_2324 and SDY_2323

84. ethanol reversible transport via diffusion (periplasm)
   Ethanol [periplasm] <=> Ethanol [cytosol]
   Genes: none (spontaneous)

85. Fructose-6-phosphate transport via phosphate antiport (periplasm)
   D-Fructose 6-phosphate [periplasm] + 2 Phosphate [cytosol] => D-Fructose 6-phosphate [cytosol] + 2 Phosphate [periplasm]
   Genes: SDY_4147

86. formaldehyde transport via diffusion (periplasm)
   Formaldehyde [periplasm] <=> Formaldehyde [cytosol]
   Genes: none (spontaneous)

87. enterochelin transport (secretion)
   Enterochelin [cytosol] + H+ [periplasm] => Enterochelin [periplasm] + H+ [cytosol]
   Genes: SDY_0522

88. D-fructose transport via PEP:Pyr PTS (periplasm)
   D-Fructose [periplasm] + Phosphoenolpyruvate [cytosol] => D-Fructose 1-phosphate [cytosol] + Pyruvate [cytosol]
   Genes: SDY_2315 and SDY_2317 and SDY_2612 and SDY_2613

89. Fumarate transport via proton symport (2 H) (periplasm)
   Fumarate [periplasm] + 2 H+ [periplasm] => Fumarate [cytosol] + 2 H+ [cytosol]
   Genes: SDY_4548

90. Fumarate transport via proton symport (3 H) (periplasm)
   Fumarate [periplasm] + 3 H+ [periplasm] => Fumarate [cytosol] + 3 H+ [cytosol]
   Genes: SDY_4443 or SDY_4232

91. Glucose-6-phosphate transport via phosphate antiport (periplasm)
   D-Glucose 6-phosphate [periplasm] + 2 Phosphate [cytosol] => D-Glucose 6-phosphate [cytosol] + 2 Phosphate [periplasm]
   Genes: SDY_4147

92. L-galactonate transport via proton symport (periplasm)
   L-Galactonate [periplasm] + H+ [periplasm] => L-Galactonate [cytosol] + H+ [cytosol]
   Genes: yjjL

93. D-galactarte transport via proton symport, reversible (periplasm)
   D-Galactarate [periplasm] + H+ [periplasm] <=> D-Galactarate [cytosol] + H+ [cytosol]
   Genes: gudP or garP

94. D-galacturonate transport via proton symport, reversible (periplasm)
   D-Galacturonate [periplasm] + H+ [periplasm] <=> D-Galacturonate [cytosol] + H+ [cytosol]
   Genes: SDY_3278

95. D-galactose transport in via proton symport (periplasm)
   D-Galactose [periplasm] + H+ [periplasm] => D-Galactose [cytosol] + H+ [cytosol]
   Genes: SDY_3129

96. D-Glucosamine 6-phosphate transport via phosphate antiport (periplasm)
   D-Glucosamine 6-phosphate [periplasm] + 2 Phosphate [cytosol] => D-Glucosamine 6-phosphate [cytosol] + 2 Phosphate [periplasm]
   Genes: SDY_4147

97. D-gluconate transport via proton symport, reversible (periplasm)
   D-Gluconate [periplasm] + H+ [periplasm] <=> D-Gluconate [cytosol] + H+ [cytosol]
   Genes: SDY_3587 or SDY_3661

98. D-glucarate transport via proton symport, reversible (periplasm)
   D-Glucarate [periplasm] + H+ [periplasm] <=> D-Glucarate [cytosol] + H+ [cytosol]
   Genes: garP or gudP

99. D-glucuronate transport via proton symport, reversible (periplasm)
   D-Glucuronate [periplasm] + H+ [periplasm] <=> D-Glucuronate [cytosol] + H+ [cytosol]
   Genes: SDY_3837 or SDY_3278

100. D-glucose transport via PEP:Pyr PTS (periplasm)
   D-Glucose [periplasm] + Phosphoenolpyruvate [cytosol] => D-Glucose 6-phosphate [cytosol] + Pyruvate [cytosol]
   Genes: (SDY_2614 and SDY_1842 and SDY_2612 and SDY_2613) or (SDY_2614 and SDY_2049 and SDY_2612 and SDY_2613)

101. D-glucose transport in via proton symport (periplasm)
   D-Glucose [periplasm] + H+ [periplasm] => D-Glucose [cytosol] + H+ [cytosol]
   Genes: SDY_3129

102. L-glutamine transport via ABC system (periplasm), EC 3.6.3.21
   ATP [cytosol] + L-Glutamine [periplasm] + H2O [cytosol] => ADP [cytosol] + L-Glutamine [cytosol] + H+ [cytosol] + Phosphate [cytosol]
   Genes: SDY_0785 and SDY_0786 and SDY_0787

103. Na+/glutamate symport (periplasm)
   L-Glutamate [periplasm] + Sodium [periplasm] => L-Glutamate [cytosol] + Sodium [cytosol]
   Genes: SDY_4085

104. 4-aminobutyrate/glutamate antiport (periplasm)
   4-Aminobutanoate [cytosol] + L-Glutamate [periplasm] <=> 4-Aminobutanoate [periplasm] + L-Glutamate [cytosol]
   Genes: SDY_1614

105. 4-aminobutyrate transport in via proton symport (periplasm)
   4-Aminobutanoate [periplasm] + H+ [periplasm] => 4-Aminobutanoate [cytosol] + H+ [cytosol]
   Genes: SDY_2853

106. Glyceraldehyde facilitated diffusion (periplasm)
   D-Glyceraldehyde [periplasm] <=> D-Glyceraldehyde [cytosol]
   Genes: SDY_3817

107. Glycine betaine transport via proton symport (periplasm)
   Glycine betaine [periplasm] + H+ [periplasm] => Glycine betaine [cytosol] + H+ [cytosol]
   Genes: SDY_4102

108. Glycerol-3-phosphate : phosphate antiporter (periplasm)
   Glycerol 3-phosphate [periplasm] + Phosphate [cytosol] => Glycerol 3-phosphate [cytosol] + Phosphate [periplasm]
   Genes: SDY_2435

109. D-glycerate transport via proton symport, reversible (periplasm)
   (R)-Glycerate [periplasm] + H+ [periplasm] <=> (R)-Glycerate [cytosol] + H+ [cytosol]
   Genes: gudP or garP

110. glycolate transport via proton symport, reversible (periplasm)
   Glycolate [periplasm] + H+ [periplasm] <=> Glycolate [cytosol] + H+ [cytosol]
   Genes: SDY_4036

111. glycerol transport via channel (periplasm)
   Glycerol [cytosol] <=> Glycerol [periplasm]
   Genes: SDY_3817 (can also be spontaneous)

112. glycine transport in via proton symport (periplasm)
   Glycine [periplasm] + H+ [periplasm] => Glycine [cytosol] + H+ [cytosol]
   Genes: SDY_4378

113. glycine transport in via sodium symport (periplasm)
   Glycine [periplasm] + Sodium [periplasm] => Glycine [cytosol] + Sodium [cytosol]
   Genes: SDY_0007

114. guanosine transport in via proton symport (periplasm)
   Guanosine [periplasm] + H+ [periplasm] => Guanosine [cytosol] + H+ [cytosol]
   Genes: SDY_3108

115. guanine transport in via proton symport (periplasm)
   Guanine [periplasm] + H+ [periplasm] => Guanine [cytosol] + H+ [cytosol]
   Genes: SDY_4086

116. Guanine transport via diffusion (periplasm)
   Guanine [periplasm] <=> Guanine [cytosol]

117. H2O transport via diffusion (periplasm)
   H2O [periplasm] <=> H2O [cytosol]
   Genes: SDY_2388 (can also be spontaneous)

118. h2s transport (periplasm)
   Hydrogen sulfide [cytosol] => Hydrogen sulfide [periplasm]
   Genes: none (spontaneous)

119. hydrogen transport diffusion (periplasm)
   H2 [periplasm] <=> H2 [cytosol]
   Genes: none (spontaneous)

120. L-histidine transport via ABC system (periplasm), EC 3.6.3.21
   ATP [cytosol] + H2O [cytosol] + L-Histidine [periplasm] => ADP [cytosol] + H+ [cytosol] + L-Histidine [cytosol] + Phosphate [cytosol]
   Genes: SDY_2508 and SDY_2506 and SDY_2505 and SDY_2507

121. L-histidine reversible transport via proton symport (periplasm)
   H+ [periplasm] + L-Histidine [periplasm] <=> H+ [cytosol] + L-Histidine [cytosol]
   Genes: SDY_0142

122. L-homoserineserine efflux via proton symport
   H+ [periplasm] + L-Homoserine [cytosol] => H+ [cytosol] + L-Homoserine [periplasm]
   Genes: rhtA or SDY_3919

123. Hypoxanthine transport (periplasm)
   Hypoxanthine [periplasm] <=> Hypoxanthine [cytosol]

124. L-isoleucine transport via ABC system (periplasm)
   ATP [cytosol] + H2O [cytosol] + L-Isoleucine [periplasm] => ADP [cytosol] + H+ [cytosol] + L-Isoleucine [cytosol] + Phosphate [cytosol]
   Genes: SDY_3603 and SDY_3604 and SDY_3606 and SDY_3611 and SDY_3605

125. L-isoleucine reversible transport via proton symport (periplasm)
   H+ [periplasm] + L-Isoleucine [periplasm] <=> H+ [cytosol] + L-Isoleucine [cytosol]
   Genes: SDY_0336

126. Indole transport via proton symport, reversible (periplasm)
   H+ [periplasm] + Indole [periplasm] <=> H+ [cytosol] + Indole [cytosol]
   Genes: SDY_3340

127. inosine transport in via proton symport (periplasm)
   H+ [periplasm] + Inosine [periplasm] => H+ [cytosol] + Inosine [cytosol]
   Genes: SDY_3108

128. isethionate transport via ABC system (periplasm)
   ATP [cytosol] + H2O [cytosol] + Isethionic acid [periplasm] => ADP [cytosol] + H+ [cytosol] + Isethionic acid [cytosol] + Phosphate [cytosol]
   Genes: (SDY_0505 and SDY_0504 and SDY_0503) or (SDY_2320 and SDY_2324 and SDY_2323)

129. KDO(2)-lipid IV A transport via ABC system (periplasm)
   ATP [cytosol] + H2O [cytosol] + KDO(2)-lipid IV(A) [cytosol] => ADP [cytosol] + H+ [cytosol] + KDO(2)-lipid IV(A) [periplasm] + Phosphate [cytosol]
   Genes: SDY_2344

130. L-alanyl-D-glutamate transport in via proton symport (periplasm)
   L-alanine-D-glutamate [periplasm] + H+ [periplasm] => L-alanine-D-glutamate [cytosol] + H+ [cytosol]
   Genes: SDY_1857 or SDY_3566 or SDY_4467 or dtpD

131. L-alanyl-L-glutamate transport in via proton symport (periplasm)
   L-alanine-L-glutamate [periplasm] + H+ [periplasm] => L-alanine-L-glutamate [cytosol] + H+ [cytosol]
   Genes: SDY_1857 or SDY_3566 or SDY_4467 or dtpD

132. Lactose transport via proton aniport (periplasm)
   H+ [periplasm] + Lactose [cytosol] => H+ [cytosol] + Lactose [periplasm]
   Genes: SDY_0909 or SDY_1599

133. L-leucine transport via ABC system (periplasm)
   ATP [cytosol] + H2O [cytosol] + L-Leucine [periplasm] => ADP [cytosol] + H+ [cytosol] + L-Leucine [cytosol] + Phosphate [cytosol]
   Genes: (SDY_3603 and SDY_3604 and SDY_3606 and SDY_3611 and SDY_3605) or (SDY_3603 and SDY_3604 and SDY_3606 and SDY_3607 and SDY_3605)

134. L-leucine reversible transport via proton symport (periplasm)
   H+ [periplasm] + L-Leucine [periplasm] <=> H+ [cytosol] + L-Leucine [cytosol]
   Genes: SDY_0336

135. Lipoate transport via proton symport (periplasm)
   H+ [periplasm] + Lipoate [periplasm] => H+ [cytosol] + Lipoate [cytosol]

136. L-Lyxose transport via proton symport (periplasm)
   H+ [periplasm] + L-Lyxose [periplasm] => H+ [cytosol] + L-Lyxose [cytosol]
   Genes: SDY_3839

137. D-Malate transport via proton symport (2 H) (periplasm)
   2 H+ [periplasm] + D-Malate [periplasm] => 2 H+ [cytosol] + D-Malate [cytosol]
   Genes: SDY_4548

138. maltose transport via PEP:Pyr PTS (periplasm)
   Maltose [periplasm] + Phosphoenolpyruvate [cytosol] => Maltose 6'-phosphate [cytosol] + Pyruvate [cytosol]
   Genes: SDY_2614 and SDY_1842 and SDY_2612 and SDY_2613

139. Mannose-6-phosphate transport via phosphate antiport (periplasm)
   D-Mannose 6-phosphate [periplasm] + 2 Phosphate [cytosol] => D-Mannose 6-phosphate [cytosol] + 2 Phosphate [periplasm]
   Genes: SDY_4147

140. melibiose transport in via antiport (periplasm)
   H+ [periplasm] + Melibiose [cytosol] => H+ [cytosol] + Melibiose [periplasm]
   Genes: SDY_1599

141. Methanol reversible transport via diffusion (periplasm)
   Methanol [periplasm] <=> Methanol [cytosol]
   Genes: none (spontaneous)

142. D-methionine transport via ABC system (periplasm)
   ATP [cytosol] + H2O [cytosol] + D-Methionine [periplasm] => ADP [cytosol] + H+ [cytosol] + D-Methionine [cytosol] + Phosphate [cytosol]
   Genes: SDY_0217 and SDY_0218 and SDY_0216

143. L-methionine S-oxide transport via ABC system (periplasm)
   ATP [cytosol] + H2O [cytosol] + L-Methionine Sulfoxide [periplasm] => ADP [cytosol] + H+ [cytosol] + L-Methionine Sulfoxide [cytosol] + Phosphate [cytosol]

144. L-methionine R-oxide transport via ABC system (periplasm)
   ATP [cytosol] + H2O [cytosol] + L-methionine-R-sulfoxide [periplasm] => ADP [cytosol] + H+ [cytosol] + L-methionine-R-sulfoxide [cytosol] + Phosphate [cytosol]

145. L-methionine transport via ABC system (periplasm)
   ATP [cytosol] + H2O [cytosol] + L-Methionine [periplasm] => ADP [cytosol] + H+ [cytosol] + L-Methionine [cytosol] + Phosphate [cytosol]
   Genes: SDY_0217 and SDY_0218 and SDY_0216

146. manganese (Mn+2) transport in via proton symport (periplasm)
   H+ [periplasm] + Mn2+ [periplasm] => H+ [cytosol] + Mn2+ [cytosol]
   Genes: SDY_2588